Pantothenate and CoA biosynthesis - Gordonia sp. SMJS1
KEGG pathway gos00770
Organism: Gordonia sp. SMJS1 (Prokaryotes > Bacteria > Actinomycetota > Gordonia)
Genes are placed on KEGG's reference pathway by orthology. The organism may not use every step.
Only part of this genome's gene assignments is listed here.
Class: Metabolism > Metabolism of cofactors and vitamins

Coenzyme A biosynthesis, pantothenate => CoA (module M00120, complete in this genome)
1) Pantothenate => D-4'-Phosphopantothenate. ATP + Pantothenate <=> ADP + D-4'-Phosphopantothenate (R03018, EC 2.7.1.33). Catalysed by type I pantothenate kinase: coaA (QAD21_07915).
2) D-4'-Phosphopantothenate => (R)-4'-Phosphopantothenoyl-L-cysteine. CTP + D-4'-Phosphopantothenate + L-Cysteine <=> CMP + Diphosphate + (R)-4'-Phosphopantothenoyl-L-cysteine (R04231, EC 6.3.2.5). Catalysed by phosphopantothenoylcysteine decarboxylase / phosphopantothenate---cysteine ligase: coaBC (QAD21_11310).
3) (R)-4'-Phosphopantothenoyl-L-cysteine => Pantetheine 4'-phosphate. (R)-4'-Phosphopantothenoyl-L-cysteine <=> Pantetheine 4'-phosphate + CO2 (R03269, EC 4.1.1.36). Catalysed by phosphopantothenoylcysteine decarboxylase / phosphopantothenate---cysteine ligase: coaBC.
4) Pantetheine 4'-phosphate <=> Dephospho-CoA. ATP + Pantetheine 4'-phosphate <=> Diphosphate + Dephospho-CoA (R03035, EC 2.7.7.3). Catalysed by pantetheine-phosphate adenylyltransferase: coaD (QAD21_09965).
5) Dephospho-CoA => CoA. ATP + Dephospho-CoA <=> ADP + CoA (R00130, EC 2.7.1.24). Catalysed by dephospho-CoA kinase: coaE (QAD21_14345).

Pantothenate biosynthesis, valine/L-aspartate => pantothenate (module M00119, partly present)
1) L-Valine <=> 3-Methyl-2-oxobutanoic acid. L-Valine + 2-Oxoglutarate <=> 3-Methyl-2-oxobutanoic acid + L-Glutamate (R01214, EC 2.6.1.42). Catalysed by branched-chain amino acid aminotransferase: QAD21_15275.
2) 3-Methyl-2-oxobutanoic acid => 2-Dehydropantoate. 5,10-Methylenetetrahydrofolate + 3-Methyl-2-oxobutanoic acid + H2O <=> Tetrahydrofolate + 2-Dehydropantoate (R01226, EC 2.1.2.11). Catalysed by 3-methyl-2-oxobutanoate hydroxymethyltransferase: panB (QAD21_15365).
3) 2-Dehydropantoate <=> (R)-Pantoate. Reaction R02472.
4) New starting compound: L-Aspartate => beta-Alanine. L-Aspartate <=> beta-Alanine + CO2 (R00489, EC 4.1.1.11). Catalysed by aspartate 1-decarboxylase: QAD21_19535.
5) (R)-Pantoate + beta-Alanine => Pantothenate. ATP + (R)-Pantoate + beta-Alanine <=> AMP + Diphosphate + Pantothenate (R02473, EC 6.3.2.1). Catalysed by pantoate--beta-alanine ligase: panC (QAD21_19540).

Further reactions
3-Aminopropanal => beta-Alanine. 3-Aminopropanal + NAD+ + H2O <=> beta-Alanine + NADH + H+ (R00904, EC 1.2.1.3). Catalysed by aldehyde dehydrogenase (NAD+): QAD21_04330, QAD21_07620, QAD21_18760, QAD21_20610.
Pantetheine 4'-phosphate <=> Dephospho-CoA. Dephospho-CoA + H2O <=> Pantetheine 4'-phosphate + AMP (R03036, EC 3.6.1.9). Catalysed by nucleoside triphosphate diphosphatase: QAD21_07375.
Pyruvate => (S)-2-Acetolactate. (S)-2-Acetolactate + CO2 <=> 2 Pyruvate (R00226, EC 2.2.1.6). Catalysed by acetolactate synthase I/III small subunit: ilvN (QAD21_16225).
(S)-2-Acetolactate => (R)-2,3-Dihydroxy-3-methylbutanoate. (R)-2,3-Dihydroxy-3-methylbutanoate + NADP+ <=> (S)-2-Acetolactate + NADPH + H+ (R04439, EC 1.1.1.86). Catalysed by ketol-acid reductoisomerase: ilvC (QAD21_16220).
(R)-2,3-Dihydroxy-3-methylbutanoate => 3-Methyl-2-oxobutanoic acid. (R)-2,3-Dihydroxy-3-methylbutanoate <=> 3-Methyl-2-oxobutanoic acid + H2O (R04441, EC 4.2.1.9). Catalysed by dihydroxy-acid dehydratase: ilvD (QAD21_16245), ilvD (QAD21_23300).
Pantetheine => Pantetheine 4'-phosphate. ATP + Pantetheine <=> ADP + Pantetheine 4'-phosphate (R02971, EC 2.7.1.33). Catalysed by type I pantothenate kinase: coaA.
N-((R)-Pantothenoyl)-L-cysteine => (R)-4'-Phosphopantothenoyl-L-cysteine. ATP + N-((R)-Pantothenoyl)-L-cysteine <=> ADP + (R)-4'-Phosphopantothenoyl-L-cysteine (R04391, EC 2.7.1.33). Catalysed by type I pantothenate kinase: coaA.

Modules complete in this genome
Valine/isoleucine biosynthesis, pyruvate => valine / 2-oxobutanoate => isoleucine (M00019)
Coenzyme A biosynthesis, pantothenate => CoA (M00120)
